filtered-Reactions.tbl (DriesClose/Validation-PaRMMoSaHN): androstenedione degradation
Organism: an organism or community that the file does not name
20 reactions and 3 genes.

1. Succinyl-CoA:acetyl-CoA C-acyltransferase (rxn00598_c0), EC 2.3.1.9, 2.3.1.16
   CoA + 3-Oxoadipyl-CoA => Acetyl-CoA + Succinyl-CoA  (cytosol)
   Genes: EABAIN_08110 or EABAIN_09725
   KEGG R00829; MetaNetX MNXR94967

2. acetyl-CoA:propanoyl-CoA 2-C-acetyltransferase (rxn00676_c0), EC 2.3.1.9, 2.3.1.16
   Acetyl-CoA + Propionyl-CoA <=> CoA + 2-Methylacetoacetyl-CoA  (cytosol)
   Genes: EABAIN_08110 or EABAIN_09725
   KEGG R00927; MetaNetX MNXR95195

3. butanoyl-CoA:acetyl-CoA C-butanoyltransferase (rxn00874_c0), EC 2.3.1.9, 2.3.1.16
   Acetyl-CoA + Butyryl-CoA <=> CoA + 3-Oxohexanoyl-CoA  (cytosol)
   Genes: EABAIN_08110 or EABAIN_09725
   KEGG R01177; MetaNetX MNXR95196

4. Octanoyl-CoA:acetyl-CoA C-acyltransferase (rxn02680_c0), EC 2.3.1.9, 2.3.1.16
   Acetyl-CoA + Octanoyl-CoA <=> CoA + 3-Oxodecanoyl-CoA  (cytosol)
   Genes: EABAIN_08110 or EABAIN_09725
   KEGG R03778; MetaNetX MNXR95198

5. myristoyl-CoA:acetylCoA C-myristoyltransferase (rxn02804_c0), EC 2.3.1.9, 2.3.1.16
   Acetyl-CoA + Myristoyl-CoA <=> CoA + 3-Oxopalmitoyl-CoA  (cytosol)
   Genes: EABAIN_08110 or EABAIN_09725
   KEGG R03991; MetaNetX MNXR95203

6. Decanoyl-CoA:acetyl-CoA C-acyltransferase (rxn03243_c0), EC 2.3.1.9, 2.3.1.16
   Acetyl-CoA + Decanoyl-CoA <=> CoA + 3-Oxododecanoyl-CoA  (cytosol)
   Genes: EABAIN_08110 or EABAIN_09725
   KEGG R04742; MetaNetX MNXR95200

7. Hexanoyl-CoA:acetyl-CoA C-acyltransferase (rxn03248_c0), EC 2.3.1.9, 2.3.1.16
   Acetyl-CoA + Hexanoyl-CoA <=> CoA + 3-Oxooctanoyl-CoA  (cytosol)
   Genes: EABAIN_08110 or EABAIN_09725
   KEGG R04747; MetaNetX MNXR109092

8. rxn03796 (rxn03796_c0), EC 2.3.1.9, 2.3.1.16
   CoA + Benzoyl acetyl-CoA <=> H+ + Acetyl-CoA + Benzoyl-CoA  (cytosol)
   Genes: EABAIN_08110 or EABAIN_09725
   KEGG R05506; MetaNetX MNXR109642

9. Acyl-CoA:acetyl-CoA C-acyltransferase (rxn05831_c0), EC 2.3.1.9, 2.3.1.16
   Acetyl-CoA + Acyl-CoA <=> CoA + 3-Oxoacyl-CoA  (cytosol)
   Genes: EABAIN_08110 or EABAIN_09725
   KEGG R00391; MetaNetX MNXR100928

10. Lauroyl-CoA:acetyl-CoA C-acyltransferase (rxn06510_c0), EC 2.3.1.9, 2.3.1.16
   Acetyl-CoA + Lauroyl-CoA <=> CoA + 3-Oxotetradecanoyl-CoA  (cytosol)
   Genes: EABAIN_08110 or EABAIN_09725
   KEGG R03858; MetaNetX MNXR95201

11. rxn07681 (rxn07681_c0), EC 2.3.1.9, 2.3.1.16
   Acetyl-CoA + OPC6-CoA <=> CoA + 3-Oxo-OPC8-CoA  (cytosol)
   Genes: EABAIN_08110 or EABAIN_09725
   KEGG R07891; MetaNetX MNXR111474

12. rxn07685 (rxn07685_c0), EC 2.3.1.9, 2.3.1.16
   Acetyl-CoA + OPC4-CoA <=> CoA + 3-Oxo-OPC6-CoA  (cytosol)
   Genes: EABAIN_08110 or EABAIN_09725
   KEGG R07895; MetaNetX MNXR111478

13. rxn07689 (rxn07689_c0), EC 2.3.1.9, 2.3.1.16
   Acetyl-CoA + (+)-7-Isojasmonic acid CoA <=> CoA + 3-Oxo-OPC4-CoA  (cytosol)
   Genes: EABAIN_08110 or EABAIN_09725
   KEGG R07899; MetaNetX MNXR111482

14. rxn07727 (rxn07727_c0), EC 2.3.1.9, 2.3.1.16
   Acetyl-CoA + (4Z,7Z,10Z,13Z,16Z,19Z)-Docosahexaenoyl-CoA <=> CoA + (6Z,9Z,12Z,15Z,18Z,21Z)-3-Oxotetracosahexa-6,9,12,15,18,21-enoyl-CoA  (cytosol)
   Genes: EABAIN_08110 or EABAIN_09725
   KEGG R07937; MetaNetX MNXR111520

15. rxn07743 (rxn07743_c0), EC 2.3.1.9, 2.3.1.16
   Acetyl-CoA + (4Z,7Z,10Z,13Z,16Z)-Docosapentaenoyl-CoA <=> CoA + (6Z,9Z,12Z,15Z,18Z)-3-Oxotetracosapenta-6,9,12,15,18-enoyl-CoA  (cytosol)
   Genes: EABAIN_08110 or EABAIN_09725
   KEGG R07953; MetaNetX MNXR111536

16. 7-methyl-3-oxo-6-octenoyl-CoA:acetyl-CoA C-acyltransferase (rxn07880_c0), EC 2.3.1.9, 2.3.1.16
   CoA + 7-Methyl-3-oxo-6-octenoyl-CoA <=> Acetyl-CoA + 5-Methylhex-4-enoyl-CoA  (cytosol)
   Genes: EABAIN_08110 or EABAIN_09725
   KEGG R08091; MetaNetX MNXR111670

17. 3-methylcrotonyl-CoA:acetyl-CoA C-acyltransferase (rxn07884_c0), EC 2.3.1.9, 2.3.1.16
   CoA + 5-Methyl-3-oxo-4-hexenoyl-CoA <=> H+ + Acetyl-CoA + Dimethylacryloyl-CoA  (cytosol)
   Genes: EABAIN_08110 or EABAIN_09725
   KEGG R08095; MetaNetX MNXR111674

18. acetyl-CoA C-acyltransferase, putative / 3-ketoacyl-CoA thiolase, putative (rxn03288_c0), EC 2.3.1.9, 2.3.1.16
   CoA + 3alpha,7alpha-Dihydroxy-5beta-24-oxocholestanoyl-CoA => Propionyl-CoA + Chenodeoxyglycocholoyl-CoA  (cytosol)
   Genes: EABAIN_08110 or EABAIN_09725

19. propanal:NAD+ oxidoreductase (CoA-acylating) (rxn09944_c0), EC 1.2.1.87
   NAD + CoA + Propanal <=> H+ + NADH + Propionyl-CoA  (cytosol)
   Genes: EABAIN_11850
   KEGG R09097; MetaNetX MNXR101664

20. 3-ketoacyl-CoA thiolase (rxn08767_c0), EC 2.3.1.9, 2.3.1.16
   CoA + 3-Oxostearoyl-CoA => H+ + Acetyl-CoA + Palmitoyl-CoA  (cytosol)
   Genes: EABAIN_08110 or EABAIN_09725

Genes: EABAIN_08110, EABAIN_09725, EABAIN_11850